1263001.0 (lanl/friendlyNets): Propanoate metabolism
Organism: Firmicutes bacterium CAG:114
8 reactions and 17 genes.
The model file names no subsystems; reactions are grouped by the subsystem or pathway that their identifiers have in BiGG, VMH, KEGG or MetaCyc, so a group may be only a fragment of its pathway.

reaction | equation | compartment | EC | gene rule | PMID
rxn04794_c0: propanoyl-CoA:formate C-propanoyltransferase | CoA + 2-Oxobutyrate ⇌ Propionyl-CoA + Formate | cytosol | 2.3.1.-, 2.3.1.54 | CCY27600.1 or CCY26962.1 or CCY26961.1 or CCY27601.1 | -
rxn00670_c0: propanoyl-CoA:phosphate propanoyltransferase | Phosphate + Propionyl-CoA ⇌ Propionyl phosphate + CoA | cytosol | 2.3.1.-, 2.3.1.222, 2.3.1.8 | CCY27026.1 | -
rxn00748_c0: glycerone-phosphate phosphate-lyase (methylglyoxal-forming) | Glycerone-phosphate → 2-Oxopropanal + Phosphate | cytosol | 4.2.3.3 | CCY28767.1 | -
rxn01832_c0: aldose reductase (methylglyoxal) | NADPH + H+ + 2-Oxopropanal ⇌ Acetol + NADP | cytosol | 1.1.1.- | CCY26459.1 | -
rxn00675_c0: Propionyladenylate:CoA propionyltransferase | Propionyladenylate + CoA → AMP + H+ + Propionyl-CoA | cytosol | 6.2.1.1, 6.2.1.17 | CCY26799.1 | -
rxn01710_c0: Propane-1,3-diol:NAD+ 1-oxidoreductase | Propanal + NADH + H+ ⇌ Optal + NAD | cytosol | 1.1.1.1, 1.1.1.202 | CCY26414.1 or CCY26921.1 or CCY28631.1 or CCY27833.1 or CCY25666.1 | -
rxn00990_c0: Acetoacetyl-CoA:acetate CoA-transferase | Acetate + Acetoacetyl-CoA ⇌ Acetyl-CoA + Acetoacetate | cytosol | 2.8.3.-, 2.8.3.8 | CCY26390.1 | -
rxn14178_c0: 2-oxobutanoate:ferredoxin 2-oxidoreductase (CoA-propanoylating) | CoA + 2-Oxobutyrate + 2 Oxidizedferredoxin → CO2 + H+ + Propionyl-CoA + 2 Reducedferredoxin | cytosol | 1.2.7.1, 1.2.7.2 | CCY27288.1 or CCY27293.1 or CCY27292.1 | -

Genes: CCY27600.1, CCY26962.1, CCY26961.1, CCY27601.1, CCY28767.1, CCY27026.1, CCY26799.1, CCY26459.1, CCY26414.1, CCY26921.1, CCY28631.1, CCY27833.1, CCY25666.1, CCY26390.1, CCY27288.1, CCY27293.1, CCY27292.1